L_pla_gurobi (Anna-cell/mimeco): Central Metabolism
Organism: an organism or community that the file does not name
3 reactions and 2 genes.
The model file names no subsystems; reactions are grouped by the subsystem or pathway that their identifiers have in BiGG, VMH, KEGG or MetaCyc, so a group may be only a fragment of its pathway.

1. 1,3-propanediol dehydrogenase, EC 1.1.1.202
   3-Hydroxypropanal + H+ + NADH ⇌ 1,3-Propanediol + NAD+  (cytosol)
   Genes: WP_003644879.1

2. Isobutyryl-CoA mutase, EC 5.4.99.13
   Butanoyl-CoA ⇌ Isobutyryl-CoA  (cytosol)

3. Inositol 2-dehydrogenase, EC 1.1.1.18
   Myo-Inositol + NAD+ → 2-Inosose + H+ + NADH  (cytosol)
   Genes: WP_021356696.1